Fructose and mannose metabolism in Limosilactobacillus fermentum IFO 3956
Subsystem of Lactobacillus fermentum IFO 3956 (Tjmoutinho/Lactobacillus), a genome-scale metabolic model of Limosilactobacillus fermentum IFO 3956. It holds 4 reactions and 4 genes.
The model file names no subsystems; reactions are grouped by the subsystem or pathway that their identifiers have in BiGG, VMH, KEGG or MetaCyc, so a group may be only a fragment of its pathway.

1. ATP:D-glyceraldehyde 3-phosphotransferase (rxn00780_c), EC 2.7.1.28
   ATP + D-Glyceraldehyde ⇌ ADP + H+ + Glyceraldehyde3-phosphate  (cytosol)
   Genes: 334390_._5_._peg_._535

2. ATP:D-fructose 1-phosphotransferase (rxn00627_c), EC 2.7.1.3
   ATP + D-Fructose ⇌ ADP + H+ + D-fructose-1-phosphate  (cytosol)
   Genes: 334390_._5_._peg_._1817

3. ATP:D-fructose-1-phosphate 6-phosphotransferase (rxn01492_c), EC 2.7.1.56
   ATP + D-fructose-1-phosphate ⇌ ADP + H+ + D-fructose-1,6-bisphosphate  (cytosol)
   Genes: 334390_._5_._peg_._1974

4. L-Rhamnulose-1-phosphate lactaldehyde-lyase (rxn01621_c), EC 4.1.2.19
   L-Rhamnulose 1-phosphate ⇌ Glycerone-phosphate + L-Lactaldehyde  (cytosol)
   Genes: 334390_._5_._peg_._1925

Genes: 334390_._5_._peg_._535, 334390_._5_._peg_._1974, 334390_._5_._peg_._1817, 334390_._5_._peg_._1925